One subsystem of Lactobacillus pentosus KCA1 (Tjmoutinho/Lactobacillus), a genome-scale metabolic model of Lactiplantibacillus pentosus KCA1: 8 reactions and 13 genes.
The model file names no subsystems; reactions are grouped by the subsystem or pathway that their identifiers have in BiGG, VMH, KEGG or MetaCyc, so a group may be only a fragment of its pathway.

1. (S)-2-Methyl-3-oxopropanoyl-CoA:pyruvate carboxyltransferase, EC 2.1.3.1
   Pyruvate + D-methylmalonyl-CoA <-> Oxaloacetate + Propionyl-CoA  (cytosol)
   Genes: 1136177_._4_._peg_._1525 or 1136177_._4_._peg_._2150

2. Malonyl-CoA:pyruvate carboxytransferase, EC 2.1.3.1
   Pyruvate + Malonyl-CoA <-> Acetyl-CoA + Oxaloacetate  (cytosol)
   Genes: 1136177_._4_._peg_._1525 or 1136177_._4_._peg_._2150

3. propanoyl-CoA:formate C-propanoyltransferase, EC 2.3.1.-, 2.3.1.54
   CoA + 2-Oxobutyrate <-> Formate + Propionyl-CoA  (cytosol)
   Genes: 1136177_._4_._peg_._2686

4. propanoyl-CoA:phosphate propanoyltransferase, EC 2.3.1.-, 2.3.1.222, 2.3.1.8
   Phosphate + Propionyl-CoA <-> CoA + Propionyl phosphate  (cytosol)
   Genes: 1136177_._4_._peg_._243

5. ATP:propanoate phosphotransferase, EC 2.7.2.1, 2.7.2.15
   ATP + Propionate <-> ADP + Propionyl phosphate  (cytosol)
   Genes: 1136177_._4_._peg_._1659 or 1136177_._4_._peg_._1954

6. 3-oxopropanoate:NADP+ oxidoreductase (CoA-malonylating), EC 1.2.1.-, 1.2.1.18, 1.2.1.75
   NADP + CoA + 3-Oxopropanoate <-> NADPH + H+ + Malonyl-CoA  (cytosol)
   Genes: 1136177_._4_._peg_._2047

7. Propane-1,3-diol:NAD+ 1-oxidoreductase, EC 1.1.1.1, 1.1.1.202
   NADH + H+ + Propanal <-> NAD + Optal  (cytosol)
   Genes: 1136177_._4_._peg_._2465

8. 2-Hydroxybutyrate:NAD+ oxidoreductase, EC 1.1.1.27
   NAD + 2-Hydroxybutyrate <-> NADH + H+ + 2-Oxobutyrate  (cytosol)
   Genes: 1136177_._4_._peg_._1852 or 1136177_._4_._peg_._1994 or 1136177_._4_._peg_._41 or 1136177_._4_._peg_._487 or 1136177_._4_._peg_._627

Subsystem: Propanoate metabolism